Cytophaga_hutchinsonii_ATCC_33406_SEED_model (yw595/SEED): Mannose Metabolism
Organism: Cytophaga hutchinsonii ATCC 33406
3 reactions and 3 genes.

reaction | equation | compartment | EC | gene rule | PMID
rxn00559: D-Mannose-6-phosphate ketol-isomerase | D-mannose-6-phosphate <=> D-fructose-6-phosphate | cytosol | 5.3.1.8 | peg.445 | -
rxn01329: D-Mannose 6-phosphate 1,6-phosphomutase | D-mannose-6-phosphate <=> D-Mannose1-phosphate | cytosol | 5.4.2.8 | peg.3320 | -
rxn00640: GDP:D-mannose-1-phosphate guanylyltransferase | GDP + D-Mannose1-phosphate <=> Phosphate + H+ + GDP-mannose | cytosol | 2.7.7.22 | peg.290 | -